Pathway: Degradation of aromatic compounds - Brettanomyces bruxellensis
KEGG pathway bbrx01220
Organism: Brettanomyces bruxellensis (Eukaryotes > Fungi > Ascomycetes > Pichiomycetes)
Genes are placed on KEGG's reference pathway by orthology. The organism may not use every step.
Class: Pathway map

Reactions
6-Hydroxyhexanoic acid => Adipate semialdehyde. 6-Hydroxyhexanoic acid + NADP+ <=> Adipate semialdehyde + NADPH + H+ (R05231, EC 1.1.1.2). Catalysed by alcohol dehydrogenase (NADP+): BRETT_000381, BRETT_003508, BRETT_003509, BRETT_003704.
1-Hydroxymethylnaphthalene => 1-Naphthaldehyde. 1-Hydroxymethylnaphthalene + NAD+ <=> 1-Naphthaldehyde + NADH + H+ (R06917, EC 1.1.1.1). Catalysed by S-(hydroxymethyl)glutathione dehydrogenase / alcohol dehydrogenase: FLD1 (BRETT_002290); alcohol dehydrogenase, propanol-preferring: ADH2 (BRETT_002078), ADH1 (BRETT_002433), ADH4 (BRETT_004292).
(2-Naphthyl)methanol => 2-Naphthaldehyde. (2-Naphthyl)methanol + NAD+ <=> 2-Naphthaldehyde + NADH + H+ (R06927, EC 1.1.1.1). Catalysed by S-(hydroxymethyl)glutathione dehydrogenase / alcohol dehydrogenase: FLD1; alcohol dehydrogenase, propanol-preferring: ADH2, ADH1, ADH4.
